Achromobacter xylosoxidans PCF1_G1418 (cristalzucsd/Achromobacter_xylosoxidans): genome-scale metabolic model of Achromobacter xylosoxidans
File G1418.mat in the GitHub repository cristalzucsd/Achromobacter_xylosoxidans.

The model has 2151 reactions, 1782 metabolites and 1242 genes. Metabolites by compartment: cytoplasm 1021, periplasm 399, extracellular 362.
The model file names no subsystems; reactions are grouped by the subsystem or pathway that their identifiers have in BiGG, VMH, KEGG or MetaCyc, so a group may be only a fragment of its pathway.

Subsystems (reactions, genes):
- Exchange and demand reactions: 356, 0
- Transport, Inner Membrane: 270, 232
- Cofactor and Prosthetic Group Biosynthesis: 191, 161
- Alternate Carbon Metabolism: 172, 161
- Glycerophospholipid metabolism: 159, 32
- Nucleotide Salvage Pathway: 127, 62
- Cell Envelope Biosynthesis: 116, 73
- Transport, Outer Membrane Porin: 92, 38
- Inorganic Ion Transport and Metabolism: 80, 66
- Membrane Lipid Metabolism: 43, 44
- Lipopolysaccharide Biosynthesis / Recycling: 43, 36
- Transport: 40, 3
- Arginine and proline metabolism: 35, 32
- Murein Recycling: 32, 25
- Oxidative Phosphorylation: 31, 74
- Transport, Outer Membrane: 30, 14
- Purine and Pyrimidine Biosynthesis: 27, 22
- Tyrosine, Tryptophan, and Phenylalanine Metabolism: 22, 42
- Glycolysis / Gluconeogenesis: 19, 26
- Threonine and Lysine Metabolism: 19, 23
- Reactions with no subsystem: 19, 9
- Glycine and Serine Metabolism: 18, 34
- Methionine Metabolism: 18, 21
- Nitrogen metabolism: 17, 18
- Valine, leucine, and isoleucine metabolism: 16, 21
- Histidine metabolism: 14, 18
- Murein Biosynthesis: 14, 12
- Cysteine Metabolism: 13, 34
- Citric Acid Cycle: 11, 23
- Pentose phosphate pathway: 11, 11
- Pyruvate metabolism: 10, 14
- Alanine and Aspartate Metabolism: 9, 9
- Anaplerotic Reactions: 8, 12
- Folate Metabolism: 8, 19
- Metabolite Repair: 8, 2
- Methylglyoxal Metabolism: 6, 8
- Glutamate metabolism: 6, 12
- Intracellular demand: 6, 0
- Glyoxylate Metabolism: 5, 5
- Tyrosine metabolism: 4, 4
- Amino Acid Metabolism: 4, 0
- Valine, leucine and isoleucine degradation: 3, 7
- ROS Detoxification: 2, 7
- Alternate Carbon: 2, 1
- Biomass and maintenance functions: 2, 2
- Riboflavin metabolism: 1, 1
- Butanoate metabolism: 1, 2
- Nucleotides and nucleic acids: 1, 1
- Glycine, serine and threonine metabolism: 1, 1
- Alternate Carbon and Nitrogen source, Amines and Polyamines Metabolism: 1, 1
- Sulfite metabolism: 1, 2
- Other Amino Acid Metabolism: 1, 4
- Selenoamino acid metabolism: 1, 1
- Cofactor and Prosthetic Group Metabolism: 1, 7
- Iron uptake and metabolism: 1, 1
- Benzoate degradation: 1, 10
- Glutathione metabolism: 1, 1
- Terpenoid backbone biosynthesis: 1, 1

Biomass reaction E. coli biomass objective function (iML1515) - core - with 75.37 GAM estimate: 0.000714625 10-Formyltetrahydrofolate [cytoplasm] + 0.000714625 Pyridoxal 5'-phosphate [cytoplasm] + 0.000492846 Two disacharide linked murein units, tripeptide crosslinked tetrapeptide (A2pm->D-ala) (middle of chain) [periplasm] + 0.192098 L-Threonine [cytoplasm] + 0.000714625 Reduced glutathione [cytoplasm] + 0.000714625 Thiamine diphosphate [cytoplasm] + 0.000255337 Nickel [cytoplasm] + 0.000546247 Manganese [cytoplasm] + 2.24322e-05 Molybdopterin guanine dinucleotide [cytoplasm] + 0.000714625 Siroheme [cytoplasm] + 0.279582 L-Serine [cytoplasm] + 0.176177 CTP [cytoplasm] + 0.000894083 Acetyl-CoA [cytoplasm] + 0.237993 L-Arginine [cytoplasm] + 0.315858 L-Aspartate [cytoplasm] + 0.00109567 Two linked disacharide tripeptide murein units (uncrosslinked, middle of chain) [periplasm] + 0.000714625 5-Methyltetrahydrofolate [cytoplasm] + 0.00586762 Nicotinamide adenine dinucleotide [cytoplasm] + 0.00685773 Magnesium [cytoplasm] + 0.438244 L-Methionine [cytoplasm] + 0.010287 Ammonium [cytoplasm] + 0.000714625 Chorismate [cytoplasm] + 0.000269566 Zinc [cytoplasm] + 0.000714625 Ubiquinol-8 [cytoplasm] + 0.550902 L-Tyrosine [cytoplasm] + 0.0116256 L-Cysteine [cytoplasm] + 0.000714625 S-Adenosyl-L-methionine [cytoplasm] + 0.280834 L-Tryptophan [cytoplasm] + 0.111063 L-Lysine [cytoplasm] + 75.4606 ATP [cytoplasm] + 0.000714625 5,6,7,8-Tetrahydrofolate [cytoplasm] + 0.0197853 DTTP [cytoplasm] + 0.126409 Phosphatidylethanolamine (dihexadecanoyl, n-C16:0) [periplasm] + 0.0303372 Phosphatidylglycerol (dihexadecanoyl, n-C16:0) [periplasm] + 0.302691 Glycogen [cytoplasm] + 0.0417704 DCTP [cytoplasm] + 0.00842653 Cardiolipin (tetrahexadecanoyl, n-C16:0) [periplasm] + 0.000282021 Cardiolipin (tetraoctadec-11-enoyl, n-C18:1) [periplasm] + 0.00423127 Phosphatidylethanolamine (dioctadec-11-enoyl, n-C18:1) [periplasm] + 1.97629e-05 Co2+ [cytoplasm] + 0.0834495 UTP [cytoplasm] + 0.154303 Potassium [cytoplasm] + 0.00530832 Fe2+ [cytoplasm] + 0.0197611 DATP [cytoplasm] + 0.00143246 Nicotinamide adenine dinucleotide phosphate [cytoplasm] + 0.169985 L-Glutamate [cytoplasm] + 0.385286 L-Isoleucine [cytoplasm] + 0.000714625 Heme O [cytoplasm] + 0.00438347 Two linked disacharide tetrapeptide murein units (uncrosslinked, middle of chain) [periplasm] + 0.0839953 L-Glutamine [cytoplasm] + 0.00101551 Phosphatidylglycerol (dioctadec-11-enoyl, n-C18:1) [periplasm] + 0.00617235 Iron (Fe3+) [cytoplasm] + 2.24322e-05 Molybdopterin cytosine dinucleotide [cytoplasm] + 0.166992 L-Alanine [cytoplasm] + 0.537977 L-Phenylalanine [cytoplasm] + 0.000714625 5,10-Methylenetetrahydrofolate [cytoplasm] + 0.000560476 Copper [cytoplasm] + 0.000176253 Undecaprenyl diphosphate [cytoplasm] + 0.0152015 KDO(2)-lipid IV(A) [extracellular] + 70.457 H2O [cytoplasm] + 0.00411464 Calcium [cytoplasm] + 0.0813022 Glycine [cytoplasm] + 9.93425e-05 Malonyl CoA [cytoplasm] + 0.00443805 Two disacharide linked murein units, tetrapeptide corsslinked tetrapeptide (A2pm->D-ala) (middle of chain) [periplasm] + 0.00411464 Chloride [cytoplasm] + 0.00802618 Phosphatidylethanolamine (dihexadec-9enoyl, n-C16:1) [periplasm] + 0.00822014 L-Histidine [cytoplasm] + 2.05534e-05 [2Fe-2S] iron-sulfur cluster [cytoplasm] + 0.000714625 Riboflavin [cytoplasm] + 0.00192628 Phosphatidylglycerol (dihexadec-9-enoyl, n-C16:1) [periplasm] + 0.00342926 Sulfate [cytoplasm] + 0.106617 Putrescine [cytoplasm] + 0.17603 GTP [cytoplasm] + 6.4092e-06 Biotin [cytoplasm] + 0.000714625 Protoheme [cytoplasm] + 0.00107354 Nicotinamide adenine dinucleotide phosphate - reduced [cytoplasm] + 0.241178 L-Valine [cytoplasm] + 0.319096 L-Proline [cytoplasm] + 5.53361e-06 Molybdate [cytoplasm] + 0.000205534 [4Fe-4S] iron-sulfur cluster [cytoplasm] + 0.000144207 Nicotinamide adenine dinucleotide - reduced [cytoplasm] + 0.00184585 Coenzyme A [cytoplasm] + 0.192098 L-Asparagine [cytoplasm] + 0.315858 L-Leucine [cytoplasm] + 0.00054824 Three disacharide linked murein units (tetrapeptide crosslinked tetrapeptide (A2pm->D-ala) & tetrapeptide corsslinked tetrapeptide (A2pm->D-ala)) (middle of chain) [periplasm] + 0.0417354 DGTP [cytoplasm] + 0.000714625 Flavin adenine dinucleotide oxidized [cytoplasm] + 0.000314051 Succinyl-CoA [cytoplasm] + 0.000535079 Cardiolipin (tetrahexadec-9-enoyl, n-C16:1) [periplasm] => 75.3772 H+ [cytoplasm] + 75.3772 ADP [cytoplasm] + 75.3741 Phosphate [cytoplasm] + 0.642056 Diphosphate [cytoplasm]

Biomass reaction E. coli biomass objective function (iML1515) - WT - with 75.37 GAM estimate: 0.000223 10-Formyltetrahydrofolate [cytoplasm] + 0.000223 Pyridoxal 5'-phosphate [cytoplasm] + 0.000605 Two disacharide linked murein units, tripeptide crosslinked tetrapeptide (A2pm->D-ala) (middle of chain) [periplasm] + 0.246506 L-Threonine [cytoplasm] + 0.000223 Adenosylcobalamin [cytoplasm] + 0.000223 Reduced glutathione [cytoplasm] + 0.000223 Thiamine diphosphate [cytoplasm] + 0.000307 Nickel [cytoplasm] + 0.000658 Manganese [cytoplasm] + 7e-06 Molybdopterin guanine dinucleotide [cytoplasm] + 0.000223 Siroheme [cytoplasm] + 0.209684 L-Serine [cytoplasm] + 0.129799 CTP [cytoplasm] + 0.000279 Acetyl-CoA [cytoplasm] + 0.28742 L-Arginine [cytoplasm] + 0.234232 L-Aspartate [cytoplasm] + 0.001345 Two linked disacharide tripeptide murein units (uncrosslinked, middle of chain) [periplasm] + 0.000223 5-Methyltetrahydrofolate [cytoplasm] + 0.001787 Nicotinamide adenine dinucleotide [cytoplasm] + 0.008253 Magnesium [cytoplasm] + 0.149336 L-Methionine [cytoplasm] + 0.012379 Ammonium [cytoplasm] + 0.000223 Chorismate [cytoplasm] + 0.000324 Zinc [cytoplasm] + 0.000223 Ubiquinol-8 [cytoplasm] + 0.133993 L-Tyrosine [cytoplasm] + 0.088988 L-Cysteine [cytoplasm] + 0.000223 S-Adenosyl-L-methionine [cytoplasm] + 0.055234 L-Tryptophan [cytoplasm] + 0.333448 L-Lysine [cytoplasm] + 75.5522 ATP [cytoplasm] + 0.000223 5,6,7,8-Tetrahydrofolate [cytoplasm] + 0.024805 DTTP [cytoplasm] + 0.044164 Phosphatidylethanolamine (dihexadecanoyl, n-C16:0) [periplasm] + 0.010599 Phosphatidylglycerol (dihexadecanoyl, n-C16:0) [periplasm] + 0.154187 Glycogen [cytoplasm] + 0.025612 DCTP [cytoplasm] + 0.002944 Cardiolipin (tetrahexadecanoyl, n-C16:0) [periplasm] + 0.00118 Cardiolipin (tetraoctadec-11-enoyl, n-C18:1) [periplasm] + 0.008151 Core oligosaccharide lipid A [extracellular] + 0.017704 Phosphatidylethanolamine (dioctadec-11-enoyl, n-C18:1) [periplasm] + 2.4e-05 Co2+ [cytoplasm] + 0.140101 UTP [cytoplasm] + 0.18569 Potassium [cytoplasm] + 0.006388 Fe2+ [cytoplasm] + 0.024805 DATP [cytoplasm] + 0.000112 Nicotinamide adenine dinucleotide phosphate [cytoplasm] + 0.255712 L-Glutamate [cytoplasm] + 0.006744 Spermidine [cytoplasm] + 0.282306 L-Isoleucine [cytoplasm] + 0.000223 Heme O [cytoplasm] + 0.005381 Two linked disacharide tetrapeptide murein units (uncrosslinked, middle of chain) [periplasm] + 0.255712 L-Glutamine [cytoplasm] + 0.004249 Phosphatidylglycerol (dioctadec-11-enoyl, n-C18:1) [periplasm] + 0.007428 Iron (Fe3+) [cytoplasm] + 7e-06 Molybdopterin cytosine dinucleotide [cytoplasm] + 0.499149 L-Alanine [cytoplasm] + 0.180021 L-Phenylalanine [cytoplasm] + 0.000223 5,10-Methylenetetrahydrofolate [cytoplasm] + 0.000223 2-Demethylmenaquinol 8 [cytoplasm] + 0.000674 Copper [cytoplasm] + 3e-06 Lipoate (protein bound) [cytoplasm] + 5.5e-05 Undecaprenyl diphosphate [cytoplasm] + 70.0288 H2O [cytoplasm] + 0.004952 Calcium [cytoplasm] + 0.595297 Glycine [cytoplasm] + 3.1e-05 Malonyl CoA [cytoplasm] + 0.005448 Two disacharide linked murein units, tetrapeptide corsslinked tetrapeptide (A2pm->D-ala) (middle of chain) [periplasm] + 0.000223 Menaquinol 8 [cytoplasm] + 0.004952 Chloride [cytoplasm] + 0.03435 Phosphatidylethanolamine (dihexadec-9enoyl, n-C16:1) [periplasm] + 0.092056 L-Histidine [cytoplasm] + 2.5e-05 [2Fe-2S] iron-sulfur cluster [cytoplasm] + 0.000223 Riboflavin [cytoplasm] + 0.008244 Phosphatidylglycerol (dihexadec-9-enoyl, n-C16:1) [periplasm] + 0.004126 Sulfate [cytoplasm] + 0.03327 Putrescine [cytoplasm] + 0.209121 GTP [cytoplasm] + 2e-06 Biotin [cytoplasm] + 0.000223 Protoheme [cytoplasm] + 0.000335 Nicotinamide adenine dinucleotide phosphate - reduced [cytoplasm] + 0.411184 L-Valine [cytoplasm] + 0.214798 L-Proline [cytoplasm] + 7e-06 Molybdate [cytoplasm] + 0.000248 [4Fe-4S] iron-sulfur cluster [cytoplasm] + 4.5e-05 Nicotinamide adenine dinucleotide - reduced [cytoplasm] + 0.000168 Coenzyme A [cytoplasm] + 0.234232 L-Asparagine [cytoplasm] + 0.437778 L-Leucine [cytoplasm] + 0.000223 Enterochelin [cytoplasm] + 0.000673 Three disacharide linked murein units (tetrapeptide crosslinked tetrapeptide (A2pm->D-ala) & tetrapeptide corsslinked tetrapeptide (A2pm->D-ala)) (middle of chain) [periplasm] + 0.025612 DGTP [cytoplasm] + 0.000223 Flavin adenine dinucleotide oxidized [cytoplasm] + 9.8e-05 Succinyl-CoA [cytoplasm] + 0.00229 Cardiolipin (tetrahexadec-9-enoyl, n-C16:1) [periplasm] => 75.3772 H+ [cytoplasm] + 75.3772 ADP [cytoplasm] + 75.3732 Phosphate [cytoplasm] + 0.749831 Diphosphate [cytoplasm]